One subsystem of 2016_01_15_wt_biomass_reduction (marichards/methanococcus), a genome-scale metabolic model of an organism or community that the file does not name: 6 reactions and 4 genes.

1. Seryl-tRNA synthetase (selenocysteine), EC 6.1.1.11
   ATP + L-Serine + tRNA(SeCys) <=> PPi + AMP + L-Seryl-tRNA(Sec)  (cytosol)
   Genes: mmp0879

2. L-seryl-tRNA(Sec) kinase, EC 2.7.1.-
   ATP + L-Seryl-tRNA(Sec) <=> ADP + O-Phosphoseryl-tRNA(Sec)  (cytosol)
   Genes: mmp1490

3. O-phosphoseryl-tRNA(Sec) selenium transferase, EC 2.9.1.-
   3 H+ + Selenophosphate + O-Phosphoseryl-tRNA(Sec) <=> PPi + L-Selenocysteinyl-tRNA(Sec)  (cytosol)
   Genes: mmp0595

4. rxn11950
   L-Selenocysteinyl-tRNA(Sec) <=> Selenoprotein  (cytosol)

5. Hydrogen selenide:NADP+ oxidoreductase, EC 1.8.1.-
   3 H2O + 3 NADP + Selenide <=> 3 H+ + 3 NADPH + Selenite  (cytosol)
   Genes: mmp0959

6. Selenite:NADP+ oxidoreductase, EC 1.97.1.9
   H2O + NADP + Selenite <=> NADPH + Selenate  (cytosol)

Subsystem: Selenocysteine metabolism